Fatty acid elongation in an organism or community that the file does not name
Subsystem of model_thermotolerans_curado (saranicolesousa/S4WC), a genome-scale metabolic model of an organism or community that the file does not name. It holds 170 reactions and 7 genes.
The model file names no subsystems; reactions are grouped by the subsystem or pathway that their identifiers have in BiGG, VMH, KEGG or MetaCyc, so a group may be only a fragment of its pathway.

- 3-oxo-hexacosanoyl-CoA(4-) + H+ + NADPH(4-) -> (S)-3-hydroxyhexacosanoyl-CoA + NADP(3-) in the endoplasmic reticulum. 3-hydroxyacyl-CoA dehydrogenase (1.1.1.35|1.1.1.211) (EC 2.3.1.16), encoded by XP_002552003.1 or XP_002553826.1.
- (S)-3-hydroxyhexacosanoyl-CoA -> H2O + (2E)-hexacosenoyl-CoA in the endoplasmic reticulum. enoyl-CoA hydratase (4.2.1.17|4.2.1.74) (EC 1.1.1.35, 2.3.1.16), encoded by XP_002553897.1 or XP_002551843.1.
- 3-oxo-docosanoyl-CoA(4-) + H+ + NADPH(4-) -> (3S)-3-hydroxy-docosanoyl-CoA(4-) + NADP(3-) in the endoplasmic reticulum. 3-hydroxyacyl-CoA dehydrogenase (1.1.1.35|1.1.1.211) (EC 2.3.1.16), encoded by XP_002552003.1 or XP_002553826.1.
- (3S)-3-hydroxy-docosanoyl-CoA(4-) -> (2E)-docosenoyl-CoA + H2O in the endoplasmic reticulum. enoyl-CoA hydratase (4.2.1.17|4.2.1.74), encoded by XP_002555473.1.
- 3-oxo-tetracosanoyl-CoA + H+ + NADPH(4-) -> (R)-3-hydroxy-tetracosanoyl-CoA + NADP(3-) in the endoplasmic reticulum. 3-hydroxyacyl-CoA dehydrogenase (1.1.1.35|1.1.1.211) (EC 2.3.1.16), encoded by XP_002552003.1 or XP_002553826.1.
- (R)-3-hydroxy-tetracosanoyl-CoA -> H2O + (2E)-tetracosenoyl-CoA in the endoplasmic reticulum. enoyl-CoA hydratase (4.2.1.17|4.2.1.74), encoded by XP_002555473.1.
- 3-oxo-icosanoyl-CoA(4-) + H+ + NADPH(4-) -> (R)-3-hydroxy-icosanoyl-CoA(4-) + NADP(3-) in the endoplasmic reticulum. 3-hydroxyacyl-CoA dehydrogenase (1.1.1.35|1.1.1.211) (EC 2.3.1.16), encoded by XP_002552003.1 or XP_002553826.1.
- (R)-3-hydroxy-icosanoyl-CoA(4-) -> (2E)-icosenoyl-CoA + H2O in the endoplasmic reticulum. enoyl-CoA hydratase (4.2.1.17|4.2.1.74) (EC 1.1.1.35, 2.3.1.16), encoded by XP_002553897.1 or XP_002551843.1.
- (3Z)-octenoyl-CoA + H2O -> (3Z)-octenoate + coenzyme A(4-) + H+ in the mitochondrion. palmitoyl-CoA hydrolase (3.1.2.2|3.1.2.22), encoded by XP_002551854.1.
- 3-oxo-(5Z)-dodecenoyl-CoA + coenzyme A(4-) -> acetyl-CoA(4-) + (3Z)-decenoyl-CoA in the mitochondrion. 3-ketoacyl-CoA thiolase (2.3.1.16), encoded by XP_002553517.1.
- 3-oxo-(7Z)-tetradecenoyl-CoA + coenzyme A(4-) -> acetyl-CoA(4-) + (5Z)-dodecenoyl-CoA in the mitochondrion. 3-ketoacyl-CoA thiolase (2.3.1.16), encoded by XP_002553517.1.
- 3-oxo-(9Z)-palmitoleoyl-CoA + coenzyme A(4-) + 2 H+ -> (7Z)-tetradecenoyl-CoA + acetyl-CoA(4-) in the mitochondrion. 3-ketoacyl-CoA thiolase (2.3.1.16), encoded by XP_002553517.1.
- 3-oxo-decanoyl-CoA + coenzyme A(4-) -> acetyl-CoA(4-) + octanoyl-CoA(4-) in the mitochondrion. 3-ketoacyl-CoA thiolase (2.3.1.16), encoded by XP_002553517.1.
- 3-oxo-lauroyl-CoA + coenzyme A(4-) -> acetyl-CoA(4-) + decanoyl-CoA in the mitochondrion. 3-ketoacyl-CoA thiolase (2.3.1.16), encoded by XP_002553517.1.
- 3-oxo-palmitoyl-CoA + coenzyme A(4-) -> acetyl-CoA(4-) + myristoyl-CoA(4-) in the mitochondrion. 3-ketoacyl-CoA thiolase (2.3.1.16), encoded by XP_002553517.1.
- 3-oxo-stearoyl-CoA + coenzyme A(4-) -> acetyl-CoA(4-) + palmitoyl-CoA(4-) in the mitochondrion. 3-ketoacyl-CoA thiolase (2.3.1.16)_0_1_1_1_1_0_1_1_1_1_0_1_1_1_1_0_1_1_1_1_0_1_1_1_1, encoded by XP_002553517.1.
- H2O + palmitoyl-CoA(4-) -> coenzyme A(4-) + H+ + palmitate in the mitochondrion. palmitoyl-CoA hydrolase (3.1.2.2|3.1.2.22), encoded by XP_002551854.1.
- (2E,9Z)-hexadecadienoyl-CoA + H2O -> (R)-3-hydroxy-(9Z)-hexadecenoyl-CoA in the mitochondrion. enoyl-CoA hydratase (4.2.1.17|4.2.1.74) (EC 1.1.1.35, 2.3.1.16), encoded by XP_002553897.1 or XP_002551843.1.
- (R)-3-hydroxy-(9Z)-hexadecenoyl-CoA + NAD(1-) -> 3-oxo-(9Z)-palmitoleoyl-CoA + H+ + NADH(2-) in the mitochondrion. 3-hydroxyacyl-CoA dehydrogenase (1.1.1.35|1.1.1.211) (EC 2.3.1.16), encoded by XP_002552003.1 or XP_002553826.1.
- (2E,9Z)-hexadecadienoyl-CoA + H2O -> (R)-3-hydroxy-(9Z)-hexadecenoyl-CoA in the peroxisome. enoyl-CoA hydratase (4.2.1.17|4.2.1.74) (EC 1.1.1.35, 2.3.1.16), encoded by XP_002553897.1 or XP_002551843.1.
- (R)-3-hydroxy-(9Z)-hexadecenoyl-CoA + NAD(1-) -> 3-oxo-(9Z)-palmitoleoyl-CoA + H+ + NADH(2-) in the peroxisome. 3-hydroxyacyl-CoA dehydrogenase (1.1.1.35|1.1.1.211) (EC 2.3.1.16), encoded by XP_002552003.1 or XP_002553826.1.
- 3-oxo-(9Z)-palmitoleoyl-CoA + coenzyme A(4-) + 2 H+ -> (7Z)-tetradecenoyl-CoA + acetyl-CoA(4-) in the peroxisome. 3-ketoacyl-CoA thiolase (2.3.1.16), encoded by XP_002553517.1.
- (2E,7Z)-tetradecadienoyl-CoA + H2O -> (R)-3-hydroxy-(7Z)-tetradecenoyl-CoA in the mitochondrion. enoyl-CoA hydratase (4.2.1.17|4.2.1.74) (EC 1.1.1.35, 2.3.1.16), encoded by XP_002553897.1 or XP_002551843.1.
- (R)-3-hydroxy-(7Z)-tetradecenoyl-CoA + NAD(1-) -> 3-oxo-(7Z)-tetradecenoyl-CoA + H+ + NADH(2-) in the mitochondrion. 3-hydroxyacyl-CoA dehydrogenase (1.1.1.35|1.1.1.211) (EC 2.3.1.16), encoded by XP_002552003.1 or XP_002553826.1.
- (2E,7Z)-tetradecadienoyl-CoA + H2O -> (R)-3-hydroxy-(7Z)-tetradecenoyl-CoA in the peroxisome. enoyl-CoA hydratase (4.2.1.17|4.2.1.74) (EC 1.1.1.35, 2.3.1.16), encoded by XP_002553897.1 or XP_002551843.1.
- (R)-3-hydroxy-(7Z)-tetradecenoyl-CoA + NAD(1-) -> 3-oxo-(7Z)-tetradecenoyl-CoA + H+ + NADH(2-) in the peroxisome. 3-hydroxyacyl-CoA dehydrogenase (1.1.1.35|1.1.1.211) (EC 2.3.1.16), encoded by XP_002552003.1 or XP_002553826.1.
- 3-oxo-(7Z)-tetradecenoyl-CoA + coenzyme A(4-) -> (5Z)-dodecenoyl-CoA + acetyl-CoA(4-) in the peroxisome. 3-ketoacyl-CoA thiolase (2.3.1.16), encoded by XP_002553517.1.
- (2E,5Z)-dodecadienoyl-CoA + H2O -> (R)-3-hydroxy-(5Z)-dodecenoyl-CoA in the mitochondrion. enoyl-CoA hydratase (4.2.1.17|4.2.1.74) (EC 1.1.1.35, 2.3.1.16), encoded by XP_002553897.1 or XP_002551843.1.
- (R)-3-hydroxy-(5Z)-dodecenoyl-CoA + NAD(1-) -> 3-oxo-(5Z)-dodecenoyl-CoA + H+ + NADH(2-) in the mitochondrion. 3-hydroxyacyl-CoA dehydrogenase (1.1.1.35|1.1.1.211) (EC 2.3.1.16), encoded by XP_002552003.1 or XP_002553826.1.
- (2E,5Z)-dodecadienoyl-CoA + H2O -> (R)-3-hydroxy-(5Z)-dodecenoyl-CoA in the peroxisome. enoyl-CoA hydratase (4.2.1.17|4.2.1.74) (EC 1.1.1.35, 2.3.1.16), encoded by XP_002553897.1 or XP_002551843.1.
- (R)-3-hydroxy-(5Z)-dodecenoyl-CoA + NAD(1-) -> 3-oxo-(5Z)-dodecenoyl-CoA + H+ + NADH(2-) in the peroxisome. 3-hydroxyacyl-CoA dehydrogenase (1.1.1.35|1.1.1.211) (EC 2.3.1.16), encoded by XP_002552003.1 or XP_002553826.1.
- 3-oxo-(5Z)-dodecenoyl-CoA + coenzyme A(4-) -> acetyl-CoA(4-) + (3Z)-decenoyl-CoA in the peroxisome. 3-ketoacyl-CoA thiolase (2.3.1.16), encoded by XP_002553517.1.
- (2E,9Z)-octadecadienoyl-CoA + H2O -> (R)-3-hydroxy-(9Z)-octadecenoyl-CoA in the peroxisome. enoyl-CoA hydratase (4.2.1.17|4.2.1.74) (EC 1.1.1.35, 2.3.1.16), encoded by XP_002553897.1 or XP_002551843.1.
- (R)-3-hydroxy-(9Z)-octadecenoyl-CoA + NAD(1-) -> 3-oxo-(9Z)-octadecenoyl-CoA + H+ + NADH(2-) in the peroxisome. long-chain acyl-CoA dehydrogenase (1.3.8.8|1.3.8.7|1.3.8.9) (EC 1.1.1.211), encoded by XP_002552003.1 or XP_002553826.1.
- 3-oxo-(9Z)-octadecenoyl-CoA + coenzyme A(4-) + 2 H+ -> (7Z)-hexadecenoyl-CoA + acetyl-CoA(4-) in the peroxisome. 3-ketoacyl-CoA thiolase (2.3.1.16), encoded by XP_002553517.1.
- (2E,7Z)-hexadecadienoyl-CoA + H2O -> (R)-3-hydroxy-(7Z)-hexadecenoyl-CoA in the peroxisome. enoyl-CoA hydratase (4.2.1.17|4.2.1.74) (EC 1.1.1.35, 2.3.1.16), encoded by XP_002553897.1 or XP_002551843.1.
- (R)-3-hydroxy-(7Z)-hexadecenoyl-CoA + NAD(1-) -> 3-oxo-(7Z)-hexadecenoyl-CoA + H+ + NADH(2-) in the peroxisome. 3-hydroxyacyl-CoA dehydrogenase (1.1.1.35|1.1.1.211) (EC 2.3.1.16), encoded by XP_002552003.1 or XP_002553826.1.
- 3-oxo-(7Z)-hexadecenoyl-CoA + coenzyme A(4-) + 2 H+ -> (5Z)-tetradecenoyl-CoA + acetyl-CoA(4-) in the peroxisome. 3-ketoacyl-CoA thiolase (2.3.1.16), encoded by XP_002553517.1.
- (2E,9Z,12Z,15Z)-alpha-linolenoyl-CoA + H2O + 2 H+ -> (R)-3-hydroxy-(9Z,12Z,15Z)-alpha-Linolenoyl-CoA in the peroxisome. enoyl-CoA hydratase (4.2.1.17|4.2.1.74) (EC 1.1.1.35, 2.3.1.16), encoded by XP_002553897.1 or XP_002551843.1.
- (R)-3-hydroxy-(9Z,12Z,15Z)-alpha-Linolenoyl-CoA + NAD(1-) -> 3-oxo-(9Z,12Z,15Z)-alpha-Linolenoyl-CoA + H+ + NADH(2-) in the peroxisome. 3-hydroxyacyl-CoA dehydrogenase (1.1.1.35|1.1.1.211) (EC 2.3.1.16), encoded by XP_002552003.1 or XP_002553826.1.
- 3-oxo-(9Z,12Z,15Z)-alpha-Linolenoyl-CoA + coenzyme A(4-) -> (7Z,10Z,13Z)-hexadecatrienoyl-CoA + acetyl-CoA(4-) in the peroxisome. 3-ketoacyl-CoA thiolase (2.3.1.16), encoded by XP_002553517.1.
- (2E,7Z,10Z,13Z)-hexadecatetraenoyl-CoA + H2O -> (R)-3-hydroxy-(7Z,10Z,13Z)-hexadecatrienoyl-CoA in the peroxisome. enoyl-CoA hydratase (4.2.1.17|4.2.1.74) (EC 1.1.1.35, 2.3.1.16), encoded by XP_002553897.1 or XP_002551843.1.
- (R)-3-hydroxy-(7Z,10Z,13Z)-hexadecatrienoyl-CoA + NAD(1-) -> 3-oxo-(7Z,10Z,13Z)-hexadecatrienoyl-CoA + H+ + NADH(2-) in the peroxisome. 3-hydroxyacyl-CoA dehydrogenase (1.1.1.35|1.1.1.211) (EC 2.3.1.16), encoded by XP_002552003.1 or XP_002553826.1.
- 3-oxo-(7Z,10Z,13Z)-hexadecatrienoyl-CoA + coenzyme A(4-) -> (5Z,8Z,11Z)-tetradecatrienoyl-CoA + acetyl-CoA(4-) in the peroxisome. 3-ketoacyl-CoA thiolase (2.3.1.16), encoded by XP_002553517.1.
- (2E,8Z,11Z)-tetradecatrienoyl-CoA + H2O -> (R)-3-hydroxy-(8Z,11Z)-tetradecadienoyl-CoA in the peroxisome. enoyl-CoA hydratase (4.2.1.17|4.2.1.74) (EC 1.1.1.35, 2.3.1.16), encoded by XP_002553897.1 or XP_002551843.1.
- (R)-3-hydroxy-(8Z,11Z)-tetradecadienoyl-CoA + NAD(1-) + H+ -> 3-oxo-(8Z,11Z)-tetradecadienoyl-CoA + NADH(2-) in the peroxisome. 3-hydroxyacyl-CoA dehydrogenase (1.1.1.35|1.1.1.211) (EC 2.3.1.16), encoded by XP_002552003.1 or XP_002553826.1.
- 3-oxo-(8Z,11Z)-tetradecadienoyl-CoA + coenzyme A(4-) -> acetyl-CoA(4-) + (6Z,9Z)-dodecadienoyl-CoA + 2 H+ in the peroxisome. 3-ketoacyl-CoA thiolase (2.3.1.16), encoded by XP_002553517.1.
- (2E,6Z,9Z)-dodecatrienoyl-CoA + H2O -> (R)-3-hydroxy-(6Z,9Z)-dodecadienoyl-CoA in the peroxisome. enoyl-CoA hydratase (4.2.1.17|4.2.1.74) (EC 1.1.1.35, 2.3.1.16), encoded by XP_002553897.1 or XP_002551843.1.
- (R)-3-hydroxy-(6Z,9Z)-dodecadienoyl-CoA + NAD(1-) + H+ -> 3-oxo-(6Z,9Z)-dodecadienoyl-CoA + NADH(2-) in the peroxisome. 3-hydroxyacyl-CoA dehydrogenase (1.1.1.35|1.1.1.211) (EC 2.3.1.16), encoded by XP_002552003.1 or XP_002553826.1.
- 3-oxo-(6Z,9Z)-dodecadienoyl-CoA + coenzyme A(4-) -> acetyl-CoA(4-) + (4Z,7Z)-decadienoyl-CoA in the peroxisome. 3-ketoacyl-CoA thiolase (2.3.1.16), encoded by XP_002553517.1.
- (2E,7Z)-decadienoyl-CoA + H2O -> (R)-3-hydroxy-(7Z)-decenoyl-CoA in the peroxisome. enoyl-CoA hydratase (4.2.1.17|4.2.1.74) (EC 1.1.1.35, 2.3.1.16), encoded by XP_002553897.1 or XP_002551843.1.
- (R)-3-hydroxy-(7Z)-decenoyl-CoA + NAD(1-) -> 3-oxo-(7Z)-decenoyl-CoA + H+ + NADH(2-) in the peroxisome. 3-hydroxyacyl-CoA dehydrogenase (1.1.1.35|1.1.1.211) (EC 2.3.1.16), encoded by XP_002552003.1 or XP_002553826.1.
- 3-oxo-(7Z)-decenoyl-CoA + coenzyme A(4-) -> acetyl-CoA(4-) + (5Z)-octenoyl-CoA + 2 H+ in the peroxisome. 3-ketoacyl-CoA thiolase (2.3.1.16), encoded by XP_002553517.1.
- (2E,9Z,12Z)-linoleoyl-CoA + H2O -> (R)-3-hydroxy-(9Z,12Z)-Linoleoyl-CoA in the peroxisome. enoyl-CoA hydratase (4.2.1.17|4.2.1.74) (EC 1.1.1.35, 2.3.1.16), encoded by XP_002553897.1 or XP_002551843.1.
- (R)-3-hydroxy-(9Z,12Z)-Linoleoyl-CoA + NAD(1-) -> 3-oxo-(9Z,12Z)-Linoleoyl-CoA + H+ + NADH(2-) in the peroxisome. 3-hydroxyacyl-CoA dehydrogenase (1.1.1.35|1.1.1.211) (EC 2.3.1.16), encoded by XP_002552003.1 or XP_002553826.1.
- 3-oxo-(9Z,12Z)-Linoleoyl-CoA + coenzyme A(4-) -> (7Z,10Z)-hexadecadienoyl-CoA + acetyl-CoA(4-) in the peroxisome. 3-ketoacyl-CoA thiolase (2.3.1.16), encoded by XP_002553517.1.
- (2E,7Z,10Z)-hexadecatrienoyl-CoA + H2O -> (R)-3-hydroxy-(7Z,10Z)-hexadecadienoyl-CoA in the peroxisome. enoyl-CoA hydratase (4.2.1.17|4.2.1.74) (EC 1.1.1.35, 2.3.1.16), encoded by XP_002553897.1 or XP_002551843.1.
- (R)-3-hydroxy-(7Z,10Z)-hexadecadienoyl-CoA + NAD(1-) -> 3-oxo-(7Z,10Z)-hexadecadienoyl-CoA + H+ + NADH(2-) in the peroxisome. 3-hydroxyacyl-CoA dehydrogenase (1.1.1.35|1.1.1.211) (EC 2.3.1.16), encoded by XP_002552003.1 or XP_002553826.1.
- 3-oxo-(7Z,10Z)-hexadecadienoyl-CoA + coenzyme A(4-) -> (5Z,8Z)-tetradecadienoyl-CoA + acetyl-CoA(4-) in the peroxisome. 3-ketoacyl-CoA thiolase (2.3.1.16), encoded by XP_002553517.1.
- (2E,5Z,8Z)-tetradecatrienoyl-CoA + H2O -> (R)-3-hydroxy-(5Z,8Z)-tetradecadienoyl-CoA in the peroxisome. enoyl-CoA hydratase (4.2.1.17|4.2.1.74) (EC 1.1.1.35, 2.3.1.16), encoded by XP_002553897.1 or XP_002551843.1.
- (R)-3-hydroxy-(5Z,8Z)-tetradecadienoyl-CoA + NAD(1-) -> 3-oxo-(5Z,8Z)-tetradecadienoyl-CoA + H+ + NADH(2-) in the peroxisome. 3-hydroxyacyl-CoA dehydrogenase (1.1.1.35|1.1.1.211) (EC 2.3.1.16), encoded by XP_002552003.1 or XP_002553826.1.
- 3-oxo-(5Z,8Z)-tetradecadienoyl-CoA + coenzyme A(4-) + 2 H+ -> acetyl-CoA(4-) + (3Z,6Z)-dodecadienoyl-CoA in the peroxisome. 3-ketoacyl-CoA thiolase (2.3.1.16), encoded by XP_002553517.1.
- (2E,6Z)-dodecadienoyl-CoA + H2O -> (R)-3-hydroxy-(6Z)-dodecenoyl-CoA in the peroxisome. enoyl-CoA hydratase (4.2.1.17|4.2.1.74) (EC 1.1.1.35, 2.3.1.16), encoded by XP_002553897.1 or XP_002551843.1.
- (R)-3-hydroxy-(6Z)-dodecenoyl-CoA + NAD(1-) -> 3-oxo-(6Z)-dodecenoyl-CoA + H+ + NADH(2-) in the peroxisome. 3-hydroxyacyl-CoA dehydrogenase (1.1.1.35|1.1.1.211) (EC 2.3.1.16), encoded by XP_002552003.1 or XP_002553826.1.
- 3-oxo-(6Z)-dodecenoyl-CoA + coenzyme A(4-) -> acetyl-CoA(4-) + (4Z)-decenoyl-CoA in the peroxisome. 3-ketoacyl-CoA thiolase (2.3.1.16), encoded by XP_002553517.1.
- (2E,8Z)-tetradecadienoyl-CoA + H2O -> (R)-3-hydroxy-(8Z)-tetradecenoyl-CoA in the peroxisome. enoyl-CoA hydratase (4.2.1.17|4.2.1.74) (EC 1.1.1.35, 2.3.1.16), encoded by XP_002553897.1 or XP_002551843.1.
- (R)-3-hydroxy-(8Z)-tetradecenoyl-CoA + NAD(1-) -> 3-oxo-(8Z)-tetradecenoyl-CoA + H+ + NADH(2-) in the peroxisome. 3-hydroxyacyl-CoA dehydrogenase (1.1.1.35|1.1.1.211) (EC 2.3.1.16), encoded by XP_002552003.1 or XP_002553826.1.
- 3-oxo-(8Z)-tetradecenoyl-CoA + coenzyme A(4-) -> acetyl-CoA(4-) + (6Z)-dodecenoyl-CoA in the peroxisome. 3-ketoacyl-CoA thiolase (2.3.1.16), encoded by XP_002553517.1.
- (2E,5Z,8Z,11Z)-tetradecatetraenoyl-CoA + H2O -> (R)-3-hydroxy-(5Z,8Z,11Z)-tetradecatrienoyl-CoA in the peroxisome. enoyl-CoA hydratase (4.2.1.17|4.2.1.74) (EC 1.1.1.35, 2.3.1.16), encoded by XP_002553897.1 or XP_002551843.1.
- (R)-3-hydroxy-(5Z,8Z,11Z)-tetradecatrienoyl-CoA + NAD(1-) -> 3-oxo-(5Z,8Z,11Z)-tetradecatrienoyl-CoA + NADH(2-) in the peroxisome. 3-hydroxyacyl-CoA dehydrogenase (1.1.1.35|1.1.1.211) (EC 2.3.1.16), encoded by XP_002552003.1 or XP_002553826.1.
- 3-oxo-(5Z,8Z,11Z)-tetradecatrienoyl-CoA + coenzyme A(4-) -> acetyl-CoA(4-) + (3Z,6Z,9Z)-dodecatrienoyl-CoA in the peroxisome. 3-ketoacyl-CoA thiolase (2.3.1.16), encoded by XP_002553517.1.
- (2E,5Z)-octadienoyl-CoA + H2O + 2 H+ -> (R)-3-hydroxy-(5Z)-octenoyl-CoA in the peroxisome. enoyl-CoA hydratase (4.2.1.17|4.2.1.74) (EC 1.1.1.35, 2.3.1.16), encoded by XP_002553897.1 or XP_002551843.1.
- (R)-3-hydroxy-(5Z)-octenoyl-CoA + NAD(1-) -> 3-oxo-(5Z)-octenoyl-CoA + 3 H+ + NADH(2-) in the peroxisome. 3-hydroxyacyl-CoA dehydrogenase (1.1.1.35|1.1.1.211) (EC 2.3.1.16), encoded by XP_002552003.1 or XP_002553826.1.
- 3-oxo-(5Z)-octenoyl-CoA + coenzyme A(4-) -> acetyl-CoA(4-) + (3Z)-hexenoyl-CoA in the peroxisome. 3-ketoacyl-CoA thiolase (2.3.1.16), encoded by XP_002553517.1.
- (2E,5Z)-tetradecadienoyl-CoA + H2O -> (R)-3-hydroxy-(5Z)-tetradecenoyl-CoA in the peroxisome. enoyl-CoA hydratase (4.2.1.17|4.2.1.74) (EC 1.1.1.35, 2.3.1.16), encoded by XP_002553897.1 or XP_002551843.1.
- (R)-3-hydroxy-(5Z)-tetradecenoyl-CoA + NAD(1-) -> 3-oxo-(5Z)-tetradecenoyl-CoA + H+ + NADH(2-) in the peroxisome. 3-hydroxyacyl-CoA dehydrogenase (1.1.1.35|1.1.1.211) (EC 2.3.1.16), encoded by XP_002552003.1 or XP_002553826.1.
- 3-oxo-(5Z)-tetradecenoyl-CoA + coenzyme A(4-) -> acetyl-CoA(4-) + (3Z)-dodecenoyl-CoA in the peroxisome. 3-ketoacyl-CoA thiolase (2.3.1.16), encoded by XP_002553517.1.
- H2O + (2E)-hexacosenoyl-CoA -> (R)-3-hydroxy-hexacosanoyl-CoA in the peroxisome. enoyl-CoA hydratase (4.2.1.17|4.2.1.74) (EC 1.1.1.35, 2.3.1.16), encoded by XP_002553897.1 or XP_002551843.1.
- (R)-3-hydroxy-hexacosanoyl-CoA + NAD(1-) -> 3-oxo-hexacosanoyl-CoA(4-) + H+ + NADH(2-) in the peroxisome. 3-hydroxyacyl-CoA dehydrogenase (1.1.1.35|1.1.1.211) (EC 2.3.1.16), encoded by XP_002552003.1 or XP_002553826.1.
- 3-oxo-hexacosanoyl-CoA(4-) + coenzyme A(4-) -> acetyl-CoA(4-) + tetracosanoyl-CoA in the peroxisome. 3-ketoacyl-CoA thiolase (2.3.1.16), encoded by XP_002553517.1.
- (2E)-crotonoyl-CoA + H2O -> (R)-3-hydroxy-butanoyl-CoA in the peroxisome. enoyl-CoA hydratase (4.2.1.17|4.2.1.74) (EC 1.1.1.35, 2.3.1.16), encoded by XP_002553897.1 or XP_002551843.1.
- (2E)-icosenoyl-CoA + H2O -> (R)-3-hydroxy-icosanoyl-CoA(4-) in the peroxisome. enoyl-CoA hydratase (4.2.1.17|4.2.1.74) (EC 1.1.1.35, 2.3.1.16), encoded by XP_002553897.1 or XP_002551843.1.
- (R)-3-hydroxy-icosanoyl-CoA(4-) + NAD(1-) -> 3-oxo-icosanoyl-CoA(4-) + H+ + NADH(2-) in the peroxisome. 3-hydroxyacyl-CoA dehydrogenase (1.1.1.35|1.1.1.211) (EC 2.3.1.16), encoded by XP_002552003.1 or XP_002553826.1.
- 3-oxo-icosanoyl-CoA(4-) + coenzyme A(4-) -> acetyl-CoA(4-) + stearoyl-CoA(4-) in the peroxisome. 3-ketoacyl-CoA thiolase (2.3.1.16), encoded by XP_002553517.1.
- (2E)-hexenoyl-CoA + H2O -> (R)-3-hydroxy-hexanoyl-CoA in the peroxisome. enoyl-CoA hydratase (4.2.1.17|4.2.1.74) (EC 1.1.1.35, 2.3.1.16), encoded by XP_002553897.1 or XP_002551843.1.
- (R)-3-hydroxy-hexanoyl-CoA + NAD(1-) -> 3-oxo-hexanoyl-CoA + H+ + NADH(2-) in the peroxisome. 3-hydroxyacyl-CoA dehydrogenase (1.1.1.35|1.1.1.211) (EC 2.3.1.16), encoded by XP_002552003.1 or XP_002553826.1.
- 3-oxo-hexanoyl-CoA + coenzyme A(4-) -> acetyl-CoA(4-) + butyryl-CoA(4-) in the peroxisome. 3-ketoacyl-CoA thiolase (2.3.1.16), encoded by XP_002553517.1.
- H2O + (2E)-octenoyl-CoA + 2 H+ -> (R)-3-hydroxy-octanoyl-CoA in the peroxisome. enoyl-CoA hydratase (4.2.1.17|4.2.1.74) (EC 1.1.1.35, 2.3.1.16), encoded by XP_002553897.1 or XP_002551843.1.
- (R)-3-hydroxy-octanoyl-CoA + NAD(1-) -> 3-oxo-octanoyl-CoA + 3 H+ + NADH(2-) in the peroxisome. 3-hydroxyacyl-CoA dehydrogenase (1.1.1.35|1.1.1.211) (EC 2.3.1.16), encoded by XP_002552003.1 or XP_002553826.1.
- 3-oxo-octanoyl-CoA + coenzyme A(4-) -> acetyl-CoA(4-) + hexanoyl-CoA(4-) in the peroxisome. 3-ketoacyl-CoA thiolase (2.3.1.16), encoded by XP_002553517.1.
- (2E)-decenoyl-CoA + H2O -> (R)-3-hydroxy-decanoyl-CoA in the mitochondrion. enoyl-CoA hydratase (4.2.1.17|4.2.1.74) (EC 1.1.1.35, 2.3.1.16), encoded by XP_002553897.1 or XP_002551843.1.
- (R)-3-hydroxy-decanoyl-CoA + NAD(1-) -> 3-oxo-decanoyl-CoA + H+ + NADH(2-) in the mitochondrion. 3-hydroxyacyl-CoA dehydrogenase (1.1.1.35|1.1.1.211) (EC 2.3.1.16), encoded by XP_002552003.1 or XP_002553826.1.
- (2E)-decenoyl-CoA + H2O -> (R)-3-hydroxy-decanoyl-CoA in the peroxisome. enoyl-CoA hydratase (4.2.1.17|4.2.1.74) (EC 1.1.1.35, 2.3.1.16), encoded by XP_002553897.1 or XP_002551843.1.
- (R)-3-hydroxy-decanoyl-CoA + NAD(1-) -> 3-oxo-decanoyl-CoA + H+ + NADH(2-) in the peroxisome. 3-hydroxyacyl-CoA dehydrogenase (1.1.1.35|1.1.1.211) (EC 2.3.1.16), encoded by XP_002552003.1 or XP_002553826.1.
- 3-oxo-decanoyl-CoA + coenzyme A(4-) -> acetyl-CoA(4-) + octanoyl-CoA(4-) in the peroxisome. 3-ketoacyl-CoA thiolase (2.3.1.16), encoded by XP_002553517.1.
- (2E)-dodecenoyl-CoA + H2O + 2 H+ -> (R)-3-hydroxy-lauroyl-CoA in the mitochondrion. enoyl-CoA hydratase (4.2.1.17|4.2.1.74) (EC 1.1.1.35, 2.3.1.16), encoded by XP_002553897.1 or XP_002551843.1.
- (R)-3-hydroxy-lauroyl-CoA + NAD(1-) -> 3-oxo-lauroyl-CoA + H+ + NADH(2-) in the mitochondrion. 3-hydroxyacyl-CoA dehydrogenase (1.1.1.35|1.1.1.211) (EC 2.3.1.16), encoded by XP_002552003.1 or XP_002553826.1.
- (2E)-dodecenoyl-CoA + H2O + 2 H+ -> (R)-3-hydroxy-lauroyl-CoA in the peroxisome. enoyl-CoA hydratase (4.2.1.17|4.2.1.74) (EC 1.1.1.35, 2.3.1.16), encoded by XP_002553897.1 or XP_002551843.1.
- (R)-3-hydroxy-lauroyl-CoA + NAD(1-) -> 3-oxo-lauroyl-CoA + H+ + NADH(2-) in the peroxisome. 3-hydroxyacyl-CoA dehydrogenase (1.1.1.35|1.1.1.211) (EC 2.3.1.16), encoded by XP_002552003.1 or XP_002553826.1.
- 3-oxo-lauroyl-CoA + coenzyme A(4-) -> acetyl-CoA(4-) + decanoyl-CoA in the peroxisome. 3-ketoacyl-CoA thiolase (2.3.1.16), encoded by XP_002553517.1.
- H2O + (2E)-tetradecenoyl-CoA -> (S)-3-hydroxytetradecanoyl-CoA in the peroxisome. enoyl-CoA hydratase (4.2.1.17|4.2.1.74) (EC 1.1.1.35, 2.3.1.16), encoded by XP_002553897.1 or XP_002551843.1.
- (S)-3-hydroxytetradecanoyl-CoA + NAD(1-) -> 3-oxo-tetradecanoyl-CoA + H+ + NADH(2-) in the peroxisome. 3-hydroxyacyl-CoA dehydrogenase (1.1.1.35|1.1.1.211) (EC 2.3.1.16), encoded by XP_002552003.1 or XP_002553826.1.
- 3-oxo-tetradecanoyl-CoA + coenzyme A(4-) + 2 H+ -> acetyl-CoA(4-) + dodecanoyl-CoA in the peroxisome. 3-ketoacyl-CoA thiolase (2.3.1.16), encoded by XP_002553517.1.
- (2E)-hexadecenoyl-CoA + H2O -> (R)-3-hydroxy-palmitoyl-CoA in the mitochondrion. enoyl-CoA hydratase (4.2.1.17|4.2.1.74) (EC 1.1.1.35, 2.3.1.16), encoded by XP_002553897.1 or XP_002551843.1.
- (R)-3-hydroxy-palmitoyl-CoA + NAD(1-) -> 3-oxo-palmitoyl-CoA + H+ + NADH(2-) in the mitochondrion. 3-hydroxyacyl-CoA dehydrogenase (1.1.1.35|1.1.1.211) (EC 2.3.1.16), encoded by XP_002552003.1 or XP_002553826.1.
- H2O + (2E)-hexadecenoyl-CoA -> (R)-3-hydroxy-palmitoyl-CoA in the peroxisome. enoyl-CoA hydratase (4.2.1.17|4.2.1.74) (EC 1.1.1.35, 2.3.1.16), encoded by XP_002553897.1 or XP_002551843.1.
- (R)-3-hydroxy-palmitoyl-CoA + NAD(1-) -> 3-oxo-palmitoyl-CoA + H+ + NADH(2-) in the peroxisome. 3-hydroxyacyl-CoA dehydrogenase (1.1.1.35|1.1.1.211) (EC 2.3.1.16), encoded by XP_002552003.1 or XP_002553826.1.
- 3-oxo-palmitoyl-CoA + coenzyme A(4-) -> acetyl-CoA(4-) + myristoyl-CoA(4-) in the peroxisome. 3-ketoacyl-CoA thiolase (2.3.1.16), encoded by XP_002553517.1.
- H2O + (2E)-octadecenoyl-CoA -> (R)-3-hydroxy-stearoyl-CoA in the peroxisome. enoyl-CoA hydratase (4.2.1.17|4.2.1.74) (EC 1.1.1.35, 2.3.1.16), encoded by XP_002553897.1 or XP_002551843.1.
- (R)-3-hydroxy-stearoyl-CoA + NAD(1-) -> 3-oxo-stearoyl-CoA + H+ + NADH(2-) in the peroxisome. 3-hydroxyacyl-CoA dehydrogenase (1.1.1.35|1.1.1.211) (EC 2.3.1.16), encoded by XP_002552003.1 or XP_002553826.1.
- 3-oxo-stearoyl-CoA + coenzyme A(4-) -> acetyl-CoA(4-) + palmitoyl-CoA(4-) in the peroxisome. 3-ketoacyl-CoA thiolase (2.3.1.16), encoded by XP_002553517.1.
- (2E)-docosenoyl-CoA + H2O -> (3S)-3-hydroxy-docosanoyl-CoA(4-) in the peroxisome. enoyl-CoA hydratase (4.2.1.17|4.2.1.74), encoded by XP_002555473.1.
- (3S)-3-hydroxy-docosanoyl-CoA(4-) + NAD(1-) -> 3-oxo-docosanoyl-CoA(4-) + H+ + NADH(2-) in the peroxisome. 3-hydroxyacyl-CoA dehydrogenase (1.1.1.35|1.1.1.211) (EC 2.3.1.16), encoded by XP_002552003.1 or XP_002553826.1.
- 3-oxo-docosanoyl-CoA(4-) + coenzyme A(4-) -> acetyl-CoA(4-) + icosanoyl-CoA(4-) in the peroxisome. 3-ketoacyl-CoA thiolase (2.3.1.16), encoded by XP_002553517.1.
- H2O + (2E)-tetracosenoyl-CoA -> (R)-3-hydroxy-tetracosanoyl-CoA in the peroxisome. enoyl-CoA hydratase (4.2.1.17|4.2.1.74), encoded by XP_002555473.1.
- (R)-3-hydroxy-tetracosanoyl-CoA + NAD(1-) -> 3-oxo-tetracosanoyl-CoA + H+ + NADH(2-) in the peroxisome. 3-hydroxyacyl-CoA dehydrogenase (1.1.1.35|1.1.1.211) (EC 2.3.1.16), encoded by XP_002552003.1 or XP_002553826.1.
- 3-oxo-tetracosanoyl-CoA + coenzyme A(4-) -> acetyl-CoA(4-) + behenoyl-CoA(4-) in the peroxisome. 3-ketoacyl-CoA thiolase (2.3.1.16), encoded by XP_002553517.1.
- (2E,6Z)-tridecadienoyl-CoA + H2O + 2 H+ -> (R)-3-hydroxy-(6Z)-tridecenoyl-CoA in the peroxisome. enoyl-CoA hydratase (4.2.1.17|4.2.1.74), encoded by XP_002555473.1.
- (R)-3-hydroxy-(6Z)-tridecenoyl-CoA + NAD(1-) -> 3-oxo-(6Z)-tridecenoyl-CoA + 3 H+ + NADH(2-) in the peroxisome. 3-hydroxyacyl-CoA dehydrogenase (1.1.1.35|1.1.1.211) (EC 2.3.1.16), encoded by XP_002552003.1 or XP_002553826.1.
- 3-oxo-(6Z)-tridecenoyl-CoA + coenzyme A(4-) -> (4Z)-undecenoyl-CoA + acetyl-CoA(4-) in the peroxisome. 3-ketoacyl-CoA thiolase (2.3.1.16), encoded by XP_002553517.1.
- (2E,8Z)-pentadecadienoyl-CoA + H2O -> (R)-3-hydroxy-(8Z)-pentadecenoyl-CoA in the peroxisome. enoyl-CoA hydratase (4.2.1.17|4.2.1.74), encoded by XP_002555473.1.
- (R)-3-hydroxy-(8Z)-pentadecenoyl-CoA + NAD(1-) -> 3-oxo-(8Z)-pentadecenoyl-CoA + H+ + NADH(2-) in the peroxisome. 3-hydroxyacyl-CoA dehydrogenase (1.1.1.35|1.1.1.211) (EC 2.3.1.16), encoded by XP_002552003.1 or XP_002553826.1.
- 3-oxo-(8Z)-pentadecenoyl-CoA + coenzyme A(4-) + 2 H+ -> acetyl-CoA(4-) + (6Z)-tridecenoyl-CoA in the peroxisome. 3-ketoacyl-CoA thiolase (2.3.1.16), encoded by XP_002553517.1.
- (2E,9Z)-tetradecadienoyl-CoA + H2O -> (R)-3-hydroxy-(9Z)-tetradecenoyl-CoA in the peroxisome. enoyl-CoA hydratase (4.2.1.17|4.2.1.74) (EC 1.1.1.35, 2.3.1.16), encoded by XP_002553897.1 or XP_002551843.1.
- (R)-3-hydroxy-(9Z)-tetradecenoyl-CoA + NAD(1-) -> 3-oxo-(9Z)-tetradecenoyl-CoA + H+ + NADH(2-) in the peroxisome. 3-hydroxyacyl-CoA dehydrogenase (1.1.1.35|1.1.1.211) (EC 2.3.1.16), encoded by XP_002552003.1 or XP_002553826.1.
- 3-oxo-(9Z)-tetradecenoyl-CoA + coenzyme A(4-) -> acetyl-CoA(4-) + (7Z)-dodecenoyl-CoA in the peroxisome. 3-ketoacyl-CoA thiolase (2.3.1.16), encoded by XP_002553517.1.
- (2E,7Z)-dodecadienoyl-CoA + H2O -> (R)-3-hydroxy-(7Z)-dodecenoyl-CoA in the peroxisome. enoyl-CoA hydratase (4.2.1.17|4.2.1.74) (EC 1.1.1.35, 2.3.1.16), encoded by XP_002553897.1 or XP_002551843.1.
- (R)-3-hydroxy-(7Z)-dodecenoyl-CoA + NAD(1-) -> 3-oxo-(7Z)-dodecenoyl-CoA + H+ + NADH(2-) in the peroxisome. 3-hydroxyacyl-CoA dehydrogenase (1.1.1.35|1.1.1.211) (EC 2.3.1.16), encoded by XP_002552003.1 or XP_002553826.1.
- 3-oxo-(7Z)-dodecenoyl-CoA + coenzyme A(4-) + 2 H+ -> acetyl-CoA(4-) + (5Z)-decenoyl-CoA in the peroxisome. 3-ketoacyl-CoA thiolase (2.3.1.16), encoded by XP_002553517.1.
- (2E,5Z)-decadienoyl-CoA + H2O + 2 H+ -> (R)-3-hydroxy-(5Z)-decenoyl-CoA in the peroxisome. enoyl-CoA hydratase (4.2.1.17|4.2.1.74) (EC 1.1.1.35, 2.3.1.16), encoded by XP_002553897.1 or XP_002551843.1.
- (R)-3-hydroxy-(5Z)-decenoyl-CoA + NAD(1-) -> 3-oxo-(5Z)-decenoyl-CoA + 3 H+ + NADH(2-) in the peroxisome. 3-hydroxyacyl-CoA dehydrogenase (1.1.1.35|1.1.1.211) (EC 2.3.1.16), encoded by XP_002552003.1 or XP_002553826.1.
- 3-oxo-(5Z)-decenoyl-CoA + coenzyme A(4-) -> (3Z)-octenoyl-CoA + acetyl-CoA(4-) in the peroxisome. 3-ketoacyl-CoA thiolase (2.3.1.16), encoded by XP_002553517.1.
- (2E,10Z)-heptadecadienoyl-CoA + H2O -> (R)-3-hydroxy-(10Z)-heptadecenoyl-CoA in the peroxisome. enoyl-CoA hydratase (4.2.1.17|4.2.1.74) (EC 1.1.1.35, 2.3.1.16), encoded by XP_002553897.1 or XP_002551843.1.
- (R)-3-hydroxy-(10Z)-heptadecenoyl-CoA + NAD(1-) -> 3-oxo-(10Z)-heptadecenoyl-CoA + H+ + NADH(2-) in the peroxisome. 3-hydroxyacyl-CoA dehydrogenase (1.1.1.35|1.1.1.211) (EC 2.3.1.16), encoded by XP_002552003.1 or XP_002553826.1.
- 3-oxo-(10Z)-heptadecenoyl-CoA + coenzyme A(4-) -> acetyl-CoA(4-) + (8Z)-pentadecenoyl-CoA in the peroxisome. 3-ketoacyl-CoA thiolase (2.3.1.16), encoded by XP_002553517.1.
- (2E,4E)-undecadienoyl-CoA + H2O + 2 H+ -> (R)-3-hydroxy-(4E)-undecenoyl-CoA in the peroxisome. enoyl-CoA hydratase (4.2.1.17|4.2.1.74) (EC 1.1.1.35, 2.3.1.16), encoded by XP_002553897.1 or XP_002551843.1.
- (R)-3-hydroxy-(4E)-undecenoyl-CoA + NAD(1-) -> 3-oxo-(4E)-undecenoyl-CoA + H+ + NADH(2-) in the peroxisome. 3-hydroxyacyl-CoA dehydrogenase (1.1.1.35|1.1.1.211) (EC 2.3.1.16), encoded by XP_002552003.1 or XP_002553826.1.
- 3-oxo-(4E)-undecenoyl-CoA + coenzyme A(4-) -> acetyl-CoA(4-) + (2E)-nonenoyl-CoA + 2 H+ in the peroxisome. 3-ketoacyl-CoA thiolase (2.3.1.16), encoded by XP_002553517.1.
- H2O + (2E)-nonenoyl-CoA -> (R)-3-hydroxy-nonanoyl-CoA in the peroxisome. enoyl-CoA hydratase (4.2.1.17|4.2.1.74) (EC 1.1.1.35, 2.3.1.16), encoded by XP_002553897.1 or XP_002551843.1.
- (R)-3-hydroxy-nonanoyl-CoA + NAD(1-) -> 3-oxo-nonanoyl-CoA + H+ + NADH(2-) in the peroxisome. 3-hydroxyacyl-CoA dehydrogenase (1.1.1.35|1.1.1.211) (EC 2.3.1.16), encoded by XP_002552003.1 or XP_002553826.1.
- 3-oxo-nonanoyl-CoA + coenzyme A(4-) -> acetyl-CoA(4-) + heptanoyl-CoA in the peroxisome. 3-ketoacyl-CoA thiolase (2.3.1.16), encoded by XP_002553517.1.
- (2E,10E)-heptadecadienoyl-CoA + H2O -> (R)-3-hydroxy-(10E)-heptadecenoyl-CoA in the peroxisome. enoyl-CoA hydratase (4.2.1.17|4.2.1.74) (EC 1.1.1.35, 2.3.1.16), encoded by XP_002553897.1 or XP_002551843.1.
- (R)-3-hydroxy-(10E)-heptadecenoyl-CoA + NAD(1-) -> 3-oxo-(10E)-heptadecenoyl-CoA + H+ + NADH(2-) in the peroxisome. 3-hydroxyacyl-CoA dehydrogenase (1.1.1.35|1.1.1.211) (EC 2.3.1.16), encoded by XP_002552003.1 or XP_002553826.1.
- 3-oxo-(10E)-heptadecenoyl-CoA + coenzyme A(4-) -> acetyl-CoA(4-) + (8E)-pentadecenoyl-CoA in the peroxisome. 3-ketoacyl-CoA thiolase (2.3.1.16), encoded by XP_002553517.1.
- (2E,8E)-pentadecadienoyl-CoA + H2O -> (R)-3-hydroxy-(8E)-pentadecenoyl-CoA in the peroxisome. enoyl-CoA hydratase (4.2.1.17|4.2.1.74) (EC 1.1.1.35, 2.3.1.16), encoded by XP_002553897.1 or XP_002551843.1.
- (R)-3-hydroxy-(8E)-pentadecenoyl-CoA + NAD(1-) -> 3-oxo-(8E)-pentadecenoyl-CoA + H+ + NADH(2-) in the peroxisome. 3-hydroxyacyl-CoA dehydrogenase (1.1.1.35|1.1.1.211) (EC 2.3.1.16), encoded by XP_002552003.1 or XP_002553826.1.
- 3-oxo-(8E)-pentadecenoyl-CoA + coenzyme A(4-) -> acetyl-CoA(4-) + (6E)-tridecenoyl-CoA in the peroxisome. 3-ketoacyl-CoA thiolase (2.3.1.16), encoded by XP_002553517.1.
- (2E,6E)-tridecadienoyl-CoA + H2O -> (R)-3-hydroxy-(6E)-tridecenoyl-CoA in the peroxisome. enoyl-CoA hydratase (4.2.1.17|4.2.1.74) (EC 1.1.1.35, 2.3.1.16), encoded by XP_002553897.1 or XP_002551843.1.
- (R)-3-hydroxy-(6E)-tridecenoyl-CoA + NAD(1-) -> 3-oxo-(6E)-tridecenoyl-CoA + H+ + NADH(2-) in the peroxisome. 3-hydroxyacyl-CoA dehydrogenase (1.1.1.35|1.1.1.211) (EC 2.3.1.16), encoded by XP_002552003.1 or XP_002553826.1.
- 3-oxo-(6E)-tridecenoyl-CoA + coenzyme A(4-) -> (4E)-undecenoyl-CoA + acetyl-CoA(4-) in the peroxisome. 3-ketoacyl-CoA thiolase (2.3.1.16), encoded by XP_002553517.1.
- H2O + (2E)-pentenoyl-CoA -> (R)-3-hydroxy-pentanoyl-CoA in the peroxisome. enoyl-CoA hydratase (4.2.1.17|4.2.1.74) (EC 1.1.1.35, 2.3.1.16), encoded by XP_002553897.1 or XP_002551843.1.
- (R)-3-hydroxy-pentanoyl-CoA + NAD(1-) -> 3-oxo-pentanoyl-CoA + H+ + NADH(2-) in the peroxisome. 3-hydroxyacyl-CoA dehydrogenase (1.1.1.35|1.1.1.211) (EC 2.3.1.16), encoded by XP_002552003.1 or XP_002553826.1.
- 3-oxo-pentanoyl-CoA + coenzyme A(4-) -> propionyl-CoA(4-) + acetyl-CoA(4-) in the peroxisome. 3-ketoacyl-CoA thiolase (2.3.1.16), encoded by XP_002553517.1.
- H2O + (2E)-heptenoyl-CoA + 2 H+ -> (R)-3-hydroxy-heptanoyl-CoA in the peroxisome. enoyl-CoA hydratase (4.2.1.17|4.2.1.74) (EC 1.1.1.35, 2.3.1.16), encoded by XP_002553897.1 or XP_002551843.1.
- (R)-3-hydroxy-heptanoyl-CoA + NAD(1-) -> 3-oxo-heptanoyl-CoA + H+ + NADH(2-) in the peroxisome. 3-hydroxyacyl-CoA dehydrogenase (1.1.1.35|1.1.1.211) (EC 2.3.1.16), encoded by XP_002552003.1 or XP_002553826.1.
- 3-oxo-heptanoyl-CoA + coenzyme A(4-) -> acetyl-CoA(4-) + pentanoyl-CoA(4-) in the peroxisome. 3-ketoacyl-CoA thiolase (2.3.1.16), encoded by XP_002553517.1.
- H2O + (2E)-undecenoyl-CoA -> (R)-3-hydroxy-undecanoyl-CoA in the peroxisome. enoyl-CoA hydratase (4.2.1.17|4.2.1.74) (EC 1.1.1.35, 2.3.1.16), encoded by XP_002553897.1 or XP_002551843.1.
- (R)-3-hydroxy-undecanoyl-CoA + NAD(1-) -> 3-oxo-undecanoyl-CoA + H+ + NADH(2-) in the peroxisome. 3-hydroxyacyl-CoA dehydrogenase (1.1.1.35|1.1.1.211) (EC 2.3.1.16), encoded by XP_002552003.1 or XP_002553826.1.
- 3-oxo-undecanoyl-CoA + coenzyme A(4-) -> acetyl-CoA(4-) + nonanoyl-CoA in the peroxisome. 3-ketoacyl-CoA thiolase (2.3.1.16), encoded by XP_002553517.1.
- H2O + (2E)-tridecenoyl-CoA -> (R)-3-hydroxy-tridecanoyl-CoA in the peroxisome. enoyl-CoA hydratase (4.2.1.17|4.2.1.74) (EC 1.1.1.35, 2.3.1.16), encoded by XP_002553897.1 or XP_002551843.1.
- (R)-3-hydroxy-tridecanoyl-CoA + NAD(1-) -> 3-oxo-tridecanoyl-CoA + H+ + NADH(2-) in the peroxisome. 3-hydroxyacyl-CoA dehydrogenase (1.1.1.35|1.1.1.211) (EC 2.3.1.16), encoded by XP_002552003.1 or XP_002553826.1.
- 3-oxo-tridecanoyl-CoA + coenzyme A(4-) -> acetyl-CoA(4-) + undecanoyl-CoA in the peroxisome. 3-ketoacyl-CoA thiolase (2.3.1.16), encoded by XP_002553517.1.
- H2O + (2E)-pentadecenoyl-CoA -> (R)-3-hydroxy-pentadecanoyl-CoA in the peroxisome. enoyl-CoA hydratase (4.2.1.17|4.2.1.74) (EC 1.1.1.35, 2.3.1.16), encoded by XP_002553897.1 or XP_002551843.1.
- (R)-3-hydroxy-pentadecanoyl-CoA + NAD(1-) -> 3-oxo-pentadecanoyl-CoA + H+ + NADH(2-) in the peroxisome. 3-hydroxyacyl-CoA dehydrogenase (1.1.1.35|1.1.1.211) (EC 2.3.1.16), encoded by XP_002552003.1 or XP_002553826.1.
- 3-oxo-pentadecanoyl-CoA + coenzyme A(4-) -> acetyl-CoA(4-) + tridecanoyl-CoA in the peroxisome. 3-ketoacyl-CoA thiolase (2.3.1.16), encoded by XP_002553517.1.
- H2O + (2E)-heptadecenoyl-CoA -> (R)-3-hydroxy-heptadecanoyl-CoA in the peroxisome. enoyl-CoA hydratase (4.2.1.17|4.2.1.74) (EC 1.1.1.35, 2.3.1.16), encoded by XP_002553897.1 or XP_002551843.1.
- (R)-3-hydroxy-heptadecanoyl-CoA + NAD(1-) -> 3-oxo-heptadecanoyl-CoA + H+ + NADH(2-) in the peroxisome. 3-hydroxyacyl-CoA dehydrogenase (1.1.1.35|1.1.1.211) (EC 2.3.1.16), encoded by XP_002552003.1 or XP_002553826.1.
- 3-oxo-heptadecanoyl-CoA + coenzyme A(4-) -> acetyl-CoA(4-) + pentadecanoyl-CoA in the peroxisome. 3-ketoacyl-CoA thiolase (2.3.1.16), encoded by XP_002553517.1.
- (2E)-octadecenoyl-CoA + H2O -> (R)-3-hydroxy-stearoyl-CoA in the mitochondrion. enoyl-CoA hydratase (4.2.1.17|4.2.1.74)_0_1_1_1_1_0_1_1_1_1_0_1_1_1_1_0_1_1_1_1_0_1_1_1_1 (EC 1.1.1.35, 2.3.1.16), encoded by XP_002553897.1 or XP_002551843.1.
- (R)-3-hydroxy-stearoyl-CoA + NAD(1-) -> 3-oxo-stearoyl-CoA + H+ + NADH(2-) in the mitochondrion. 3-hydroxyacyl-CoA dehydrogenase (1.1.1.35|1.1.1.211)_0_1_1_1_1_0_1_1_1_1_0_1_1_1_1_0_1_1_1_1_0_1_1_1_1 (EC 2.3.1.16), encoded by XP_002552003.1 or XP_002553826.1.